Achromobacter xylosoxidans GCA_001566985.1 (cristalzucsd/Achromobacter_xylosoxidans): Nucleotide Salvage Pathway
Organism: Achromobacter xylosoxidans
120 reactions and 46 genes.
The model file names no subsystems; reactions are grouped by the subsystem or pathway that their identifiers have in BiGG, VMH, KEGG or MetaCyc, so a group may be only a fragment of its pathway.

- Xanthine + 5-Phospho-alpha-D-ribose 1-diphosphate -> Diphosphate + Xanthosine 5'-phosphate in the cytoplasm. Xanthine phosphoribosyltransferase (EC 2.4.2.8, 2.4.2.22), encoded by G_KXJ63107__46__1 [KXJ63107.1].
- Xanthosine 5'-phosphate + H2O -> Xanthosine + Phosphate in the cytoplasm. 5'-nucleotidase (XMP) (EC 3.1.3.5), encoded by G_KXJ64085__46__1 [KXJ64085.1].
- GDP + H2O -> H+ + Phosphate + GMP in the cytoplasm. Nucleoside diphosphatase  GDP (EC 3.6.1.6, 3.6.1.5, 3.6.1.42), no gene assigned.
- GMP + H2O -> Phosphate + Guanosine in the cytoplasm. 5'-nucleotidase (GMP) (EC 3.1.3.5), encoded by G_KXJ64085__46__1 [KXJ64085.1].
- ATP + Guanosine -> H+ + ADP + GMP in the cytoplasm. Guanosine kinase (EC 2.7.1.73), no gene assigned.
- ATP + GMP <-> ADP + GDP in the cytoplasm. Guanylate kinase (GMP:ATP) (EC 2.7.4.8), encoded by G_KXJ64044__46__1 [KXJ64044.1].
- H2O + UDP -> H+ + UMP + Phosphate in the cytoplasm. Nucleoside diphosphatase  UDP (EC 3.6.1.6, 3.6.1.5, 3.1.3.2, 3.6.1.9), encoded by G_KXJ63834__46__1 [KXJ63834.1].
- UMP + H2O -> Phosphate + Uridine in the cytoplasm. 5'-nucleotidase (UMP) (EC 3.1.3.5), encoded by G_KXJ64085__46__1 [KXJ64085.1].
- Phosphate + Uridine <-> Alpha-D-Ribose 1-phosphate + Uracil in the cytoplasm. Pyrimidine-nucleoside phosphorylase (uracil) (EC 2.4.2.3, 2.4.2.2), no gene assigned.
- Phosphate + Adenosine <-> Alpha-D-Ribose 1-phosphate + Adenine in the cytoplasm. Purine-nucleoside phosphorylase (Adenosine) (EC 2.4.2.1), no gene assigned.
- Phosphate + Deoxyadenosine <-> 2-Deoxy-D-ribose 1-phosphate + Adenine in the cytoplasm. Purine-nucleoside phosphorylase (Deoxyadenosine) (EC 2.4.2.1), no gene assigned.
- Deoxyuridine + Phosphate <-> 2-Deoxy-D-ribose 1-phosphate + Uracil in the cytoplasm. Deoxyuridine phosphorylase (EC 2.4.2.3, 2.4.2.1, 2.4.2.4, 2.4.2.2), no gene assigned.
- Phosphate + Thymidine <-> 2-Deoxy-D-ribose 1-phosphate + Thymine in the cytoplasm. Thymidine phosphorylase (EC 2.4.2.4, 2.4.2.2), no gene assigned.
- Uracil + 5-Phospho-alpha-D-ribose 1-diphosphate -> UMP + Diphosphate in the cytoplasm. Uracil phosphoribosyltransferase (EC 2.4.2.9), encoded by G_KXJ67283__46__1 [KXJ67283.1].
- UMP + ATP <-> ADP + UDP in the cytoplasm. UMP kinase (EC 2.7.4.4, 2.7.4.22, 2.7.4.14), encoded by G_KXJ63827__46__1 [KXJ63827.1].
- Nicotinamide adenine dinucleotide + 5,6-dihydrouracil <-> H+ + Uracil + Nicotinamide adenine dinucleotide - reduced in the cytoplasm. Dihydrouracil dehydrogenase (NAD) (EC 1.3.1.1), encoded by G_KXJ65134__46__1 [KXJ65134.1].
- 5-Phospho-alpha-D-ribose 1-diphosphate + Adenine -> Diphosphate + AMP in the cytoplasm. Adenine phosphoribosyltransferase (EC 2.4.2.8, 2.4.2.7), encoded by G_KXJ67036__46__1 [KXJ67036.1].
- H+ + H2O + Adenine -> Ammonium + Hypoxanthine in the cytoplasm. Adenine deaminase (EC 3.5.4.2), no gene assigned.
- 5-Phospho-alpha-D-ribose 1-diphosphate + Hypoxanthine -> IMP + Diphosphate in the cytoplasm. Hypoxanthine phosphoribosyltransferase (Hypoxanthine) (EC 2.4.2.8), no gene assigned.
- IMP + H2O -> Phosphate + Inosine in the cytoplasm. 5'-nucleotidase (IMP) (EC 3.1.3.5, 3.1.3.99), encoded by G_KXJ64085__46__1 [KXJ64085.1].
- Phosphate + Inosine <-> Alpha-D-Ribose 1-phosphate + Hypoxanthine in the cytoplasm. Purine-nucleoside phosphorylase (Inosine) (EC 2.4.2.15, 2.4.2.1), no gene assigned.
- ATP + Inosine -> H+ + IMP + ADP in the cytoplasm. Insosine kinase (EC 2.7.1.73), no gene assigned.
- ATP + Uridine -> H+ + UMP + ADP in the cytoplasm. Uridine kinase  ATPUridine (EC 2.7.1.48, 2.7.1.213), no gene assigned.
- H2O + GTP -> Inorganic triphosphate + Guanosine in the cytoplasm. Nucleoside triphosphate tripolyhydrolase, encoded by G_KXJ66843__46__1 [KXJ66843.1].
- ADP + Reduced thioredoxin -> DADP + Oxidized thioredoxin + H2O in the cytoplasm. Ribonucleoside-diphosphate reductase (ADP) (EC 1.17.4.1), encoded by G_KXJ63501__46__1 [KXJ63501.1] and G_KXJ63500__46__1 [KXJ63500.1].
- DADP + ATP <-> ADP + DATP in the cytoplasm. Nucleoside-diphosphate kinase (ATP:dADP) (EC 2.7.4.6), encoded by G_KXJ63121__46__1 [KXJ63121.1].
- H+ + DATP + H2O -> Ammonium + DITP(4-) in the cytoplasm. DATP amine hydrolysis (spontaneous), spontaneous (no gene).
- DITP(4-) + H2O -> H+ + DIMP C10H12N4O7P + Diphosphate in the cytoplasm. Nucleoside triphosphate pyrophosphorylase (ditp) (EC 3.6.1.66, 3.6.1.-), encoded by G_KXJ64035__46__1 [KXJ64035.1].
- DIMP C10H12N4O7P + H2O -> Phosphate + Deoxyinosine in the cytoplasm. 5'-nucleotidase (dIMP), encoded by G_KXJ64085__46__1 [KXJ64085.1].
- DATP + H2O -> H+ + Diphosphate + DAMP in the cytoplasm. Nucleoside triphosphate pyrophosphorylase (datp) (EC 3.6.1.19, 3.6.1.9), encoded by G_KXJ63834__46__1 [KXJ63834.1].
- H2O + DAMP -> Phosphate + Deoxyadenosine in the cytoplasm. 5'-nucleotidase (dAMP) (EC 3.1.3.5, 3.1.3.89), encoded by G_KXJ64085__46__1 [KXJ64085.1].
- H+ + Deoxyadenosine + H2O -> Ammonium + Deoxyinosine in the cytoplasm. Deoxyadenosine deaminase (EC 3.5.4.4), encoded by G_KXJ66566__46__1 [KXJ66566.1].
- ATP + DAMP <-> DADP + ADP in the cytoplasm. Deoxyadenylate kinase (EC 2.7.4.11, 2.7.4.13, 2.7.4.3), encoded by G_KXJ64598__46__1 [KXJ64598.1].
- Reduced thioredoxin + UDP -> DUDP + Oxidized thioredoxin + H2O in the cytoplasm. Ribonucleoside-diphosphate reductase (UDP) (EC 1.17.4.1), encoded by G_KXJ63501__46__1 [KXJ63501.1] and G_KXJ63500__46__1 [KXJ63500.1].
- DUDP + ATP <-> DUTP + ADP in the cytoplasm. Nucleoside-diphosphate kinase (ATP:dUDP) (EC 2.7.4.6), encoded by G_KXJ63121__46__1 [KXJ63121.1].
- DUTP + H2O -> H+ + Diphosphate + DUMP in the cytoplasm. DUTP diphosphatase (EC 3.6.1.-, 3.6.1.23, 3.6.1.9), encoded by G_KXJ64640__46__1 [KXJ64640.1] or G_KXJ63834__46__1 [KXJ63834.1].
- 5,10-Methylenetetrahydrofolate + DUMP -> DTMP + 7,8-Dihydrofolate in the cytoplasm. Thymidylate synthase (EC 2.1.1.45), encoded by G_KXJ65757__46__1 [KXJ65757.1].
- DTMP + H2O -> Phosphate + Thymidine in the cytoplasm. 5'-nucleotidase (dTMP) (EC 3.1.3.35, 3.1.3.89, 3.1.3.5), encoded by G_KXJ64085__46__1 [KXJ64085.1].
- Thymidine + ATP -> H+ + ADP + DTMP in the cytoplasm. Thymidine kinase (ATP:thymidine) (EC 2.7.1.145, 2.7.1.21), encoded by G_KXJ65284__46__1 [KXJ65284.1] or G_KXJ66043__46__1 [KXJ66043.1].
- ATP + DTMP <-> ADP + DTDP in the cytoplasm. DTMP kinase (EC 2.7.4.13, 2.7.4.12, 2.7.4.9), encoded by G_KXJ63795__46__1 [KXJ63795.1].
- ATP + DTDP <-> ADP + DTTP in the cytoplasm. Nucleoside-diphosphate kinase (ATP:dTDP) (EC 2.7.4.6), encoded by G_KXJ63121__46__1 [KXJ63121.1].
- DTTP + H2O -> H+ + DTMP + Diphosphate in the cytoplasm. Nucleoside triphosphate pyrophosphorylase (dttp) (EC 3.6.1.19, 3.6.1.9), encoded by G_KXJ63834__46__1 [KXJ63834.1].
- Phosphoenolpyruvate + H+ + DTDP -> DTTP + Pyruvate in the cytoplasm. RE2954, encoded by G_KXJ63413__46__1 [KXJ63413.1].
- H2O + DUMP -> Deoxyuridine + Phosphate in the cytoplasm. 5'-nucleotidase (dUMP) (EC 3.1.3.5, 3.1.3.89), encoded by G_KXJ64085__46__1 [KXJ64085.1].
- Deoxyuridine + ATP -> H+ + ADP + DUMP in the cytoplasm. Deoxyuridine kinase (ATP:Deoxyuridine) (EC 2.7.1.145, 2.7.1.21), encoded by G_KXJ65027__46__1 [KXJ65027.1].
- H2O + CMP -> Cytidine + Phosphate in the cytoplasm. 5'-nucleotidase (CMP) (EC 3.1.3.5, 3.1.3.91), encoded by G_KXJ64085__46__1 [KXJ64085.1].
- Cytidine + GTP -> H+ + GDP + CMP in the cytoplasm. Cytidine kinase (GTP) (EC 2.7.1.48, 2.7.1.213), encoded by G_KXJ62944__46__1 [KXJ62944.1].
- Cytidine + ATP -> H+ + ADP + CMP in the cytoplasm. ATP:cytidine 5'-phosphotransferase (EC 2.7.1.48, 2.7.1.213), no gene assigned.
- H2O + AMP -> Phosphate + Adenosine in the cytoplasm. 5'-nucleotidase (AMP) (EC 3.1.3.5), encoded by G_KXJ64085__46__1 [KXJ64085.1].
- ATP + Adenosine -> H+ + ADP + AMP in the cytoplasm. Adenosine kinase (EC 2.7.1.74, 2.7.1.20), encoded by G_KXJ64598__46__1 [KXJ64598.1].
- H+ + Adenosine + H2O -> Ammonium + Inosine in the cytoplasm. Adenosine deaminase (EC 3.5.4.4), encoded by G_KXJ66566__46__1 [KXJ66566.1].
- ATP + AMP <-> 2 ADP in the cytoplasm. Adenylate kinase (EC 2.7.4.3), encoded by G_KXJ64598__46__1 [KXJ64598.1].
- ATP + UDP <-> ADP + UTP in the cytoplasm. Nucleoside-diphosphate kinase (ATP:UDP) (EC 2.7.4.6), encoded by G_KXJ63121__46__1 [KXJ63121.1].
- 2 Flavodoxin reduced + 2 H+ + UTP -> DUTP + H2O + 2 Flavodoxin semi oxidized in the cytoplasm. Ribonucleoside-triphosphate reductase (UTP) (flavodoxin), encoded by G_KXJ65136__46__1 [KXJ65136.1].
- UTP + H2O -> H+ + UMP + Diphosphate in the cytoplasm. Nucleoside triphosphate pyrophosphorylase (utp) (EC 3.6.1.8, 3.6.1.9), encoded by G_KXJ63834__46__1 [KXJ63834.1].
- ATP + GDP <-> ADP + GTP in the cytoplasm. Nucleoside-diphosphate kinase (ATP:GDP) (EC 2.7.4.6), encoded by G_KXJ63121__46__1 [KXJ63121.1].
- ADPribose + H2O -> Alpha-D-Ribose 5-phosphate + 2 H+ + AMP in the cytoplasm. ADPribose diphosphatase (EC 3.6.1.13), encoded by G_KXJ64902__46__1 [KXJ64902.1] or G_KXJ64545__46__1 [KXJ64545.1].
- H2O + AMP -> Alpha-D-Ribose 5-phosphate + Adenine in the cytoplasm. AMP nucleosidase (EC 3.2.2.4), encoded by G_KXJ64118__46__1 [KXJ64118.1].
- H+ + H2O + Cytosine -> Ammonium + Uracil in the cytoplasm. Cytosine deaminase (EC 3.5.4.1), encoded by G_KXJ66486__46__1 [KXJ66486.1] or G_KXJ66486__46__1 [KXJ66486.1].
- H2O + P1,P5-Bis(5'-adenosyl) pentaphosphate -> 2 H+ + ADP + ATP in the cytoplasm. Ap5A hydrolase (EC 3.6.1.61), encoded by G_KXJ63473__46__1 [KXJ63473.1].
- ATP -> Diphosphate + CAMP in the cytoplasm. Adenylate cyclase (EC 4.6.1.1), encoded by G_KXJ66044__46__1 [KXJ66044.1] or G_KXJ66044__46__1 [KXJ66044.1].
- H2O + CAMP -> H+ + AMP in the cytoplasm. 3',5'-cyclic-nucleotide phosphodiesterase (EC 3.1.4.53, 3.1.4.17), encoded by G_KXJ65343__46__1 [KXJ65343.1] or G_KXJ65413__46__1 [KXJ65413.1].
- H2O + GTP -> H+ + Phosphate + GDP in the cytoplasm. Nucleoside-triphosphatase (GTP) (EC 3.6.1.5, 3.6.5.5, 3.6.1.15, 3.6.5.3, 3.6.5.1, 3.6.5.2, 3.6.5.6, 3.6.5.4), encoded by G_KXJ67460__46__1 [KXJ67460.1] or G_KXJ66922__46__1 [KXJ66922.1] or G_KXJ63112__46__1 [KXJ63112.1].
- GTP + AMP <-> ADP + GDP in the cytoplasm. Adentylate kinase (GTP) (EC 2.7.4.10, 2.7.4.4), encoded by G_KXJ64598__46__1 [KXJ64598.1].
- P1,P4-Bis(5'-guanosyl) tetraphosphate + H2O -> 2 H+ + 2 GDP in the cytoplasm. Gp4G hydrolase, encoded by G_KXJ63473__46__1 [KXJ63473.1].
- ATP + CMP <-> ADP + CDP in the cytoplasm. Cytidylate kinase (CMP) (EC 2.7.4.25, 2.7.4.14), encoded by G_KXJ67433__46__1 [KXJ67433.1].
- H2O + CDP -> H+ + Phosphate + CMP in the cytoplasm. CDP phosphohydrolase (EC 3.6.1.6, 3.6.1.5), no gene assigned.
- Reduced thioredoxin + CDP -> Oxidized thioredoxin + H2O + DCDP in the cytoplasm. Ribonucleoside-diphosphate reductase (CDP) (EC 1.17.4.1), encoded by G_KXJ63501__46__1 [KXJ63501.1] and G_KXJ63500__46__1 [KXJ63500.1].
- ATP + DCDP <-> ADP + DCTP in the cytoplasm. Nucleoside-diphosphate kinase (ATP:dCDP) (EC 2.7.4.6), encoded by G_KXJ63121__46__1 [KXJ63121.1].
- H+ + DCTP + H2O -> DUTP + Ammonium in the cytoplasm. DCTP deaminase (EC 3.5.4.13), encoded by G_KXJ65733__46__1 [KXJ65733.1].
- DCTP + H2O -> H+ + Diphosphate + DCMP in the cytoplasm. Nucleoside triphosphate pyrophosphorylase (dctp) (EC 3.6.1.9, 3.6.1.12, 3.6.1.65), encoded by G_KXJ63834__46__1 [KXJ63834.1].
- ATP + DCMP <-> ADP + DCDP in the cytoplasm. Cytidylate kinase (dCMP) (EC 2.7.4.13, 2.7.4.14, 2.7.4.25), encoded by G_KXJ67433__46__1 [KXJ67433.1].
- DCMP + H2O -> Phosphate + Deoxycytidine in the cytoplasm. 5'-nucleotidase (dCMP) (EC 3.1.3.5, 3.1.3.89), encoded by G_KXJ64085__46__1 [KXJ64085.1].
- ATP + CDP <-> CTP + ADP in the cytoplasm. Nucleoside-diphosphate kinase (ATP:CDP) (EC 2.7.4.6), encoded by G_KXJ63121__46__1 [KXJ63121.1].
- CTP + H2O -> H+ + Phosphate + CDP in the cytoplasm. Nucleoside-triphosphatase (CTP) (EC 3.6.1.5, 3.6.1.15), encoded by G_KXJ67460__46__1 [KXJ67460.1].
- Glutaredoxin (reduced) + CDP -> H2O + DCDP + Glutaredoxin (oxidized) in the cytoplasm. Ribonucleoside-diphosphate reductase (CDP) (glutaredoxin), encoded by G_KXJ63501__46__1 [KXJ63501.1].
- Phosphoenolpyruvate + H+ + CDP -> CTP + Pyruvate in the cytoplasm. Pyruvate kinase(4) (EC 2.7.1.40), encoded by G_KXJ63413__46__1 [KXJ63413.1].
- 2 Flavodoxin reduced + 2 H+ + CTP -> DCTP + H2O + 2 Flavodoxin semi oxidized in the cytoplasm. Ribonucleoside-triphosphate reductase (CTP) (flavodoxin), encoded by G_KXJ65136__46__1 [KXJ65136.1].
- CTP + H2O -> H+ + Diphosphate + CMP in the cytoplasm. Nucleoside triphosphate pyrophosphorylase (ctp) (EC 3.6.1.8, 3.6.1.9, 3.6.1.65), encoded by G_KXJ63834__46__1 [KXJ63834.1].
- H2O + DGMP -> Deoxyguanosine + Phosphate in the periplasm. 5'-nucleotidase (dGMP) (EC 3.1.3.5, 3.1.3.89), encoded by G_KXJ64085__46__1 [KXJ64085.1].
- Glutaredoxin (reduced) + UDP -> DUDP + H2O + Glutaredoxin (oxidized) in the cytoplasm. Ribonucleoside-diphosphate reductase (UDP) (glutaredoxin), encoded by G_KXJ63501__46__1 [KXJ63501.1].
- ADP + Glutaredoxin (reduced) -> DADP + H2O + Glutaredoxin (oxidized) in the cytoplasm. Ribonucleoside-diphosphate reductase (ADP) (glutaredoxin), encoded by G_KXJ63500__46__1 [KXJ63500.1] and G_KXJ63501__46__1 [KXJ63501.1].
- Glutaredoxin (reduced) + GDP -> DGDP + H2O + Glutaredoxin (oxidized) in the cytoplasm. Ribonucleoside-diphosphate reductase (GDP) (glutaredoxin), encoded by G_KXJ63500__46__1 [KXJ63500.1] and G_KXJ63501__46__1 [KXJ63501.1].
- DGDP + ATP <-> ADP + DGTP in the cytoplasm. Nucleoside-diphosphate kinase (ATP:dGDP) (EC 2.7.4.6), encoded by G_KXJ63121__46__1 [KXJ63121.1].
- H2O + DGTP -> Inorganic triphosphate + Deoxyguanosine in the cytoplasm. Nucleoside triphosphate tripolyhydrolase (EC 3.1.5.1), encoded by G_KXJ66843__46__1 [KXJ66843.1].
- H2O + DGTP -> H+ + Diphosphate + DGMP in the cytoplasm. Nucleoside triphosphate pyrophosphorylase (dgtp) (EC 3.6.1.-, 3.6.1.19, 3.6.1.9), encoded by G_KXJ63834__46__1 [KXJ63834.1].
- DGMP + H2O -> Phosphate + Deoxyguanosine in the cytoplasm. 5'-nucleotidase (dGMP) (EC 3.1.3.5, 3.1.3.89), encoded by G_KXJ64085__46__1 [KXJ64085.1].
- ATP + DGMP <-> ADP + DGDP in the cytoplasm. Deoxyguanylate kinase (dGMP:ATP) (EC 2.7.4.13, 2.7.4.12, 2.7.4.8), encoded by G_KXJ64044__46__1 [KXJ64044.1].
- GTP -> Diphosphate + 3',5'-Cyclic GMP in the cytoplasm. Guanylate cyclase (EC 4.6.1.2, 4.6.1.1), encoded by G_KXJ66044__46__1 [KXJ66044.1] or G_KXJ66044__46__1 [KXJ66044.1].
- H2O + 3',5'-Cyclic GMP -> H+ + GMP in the cytoplasm. 3',5'-cyclic-nucleotide phosphodiesterase (EC 3.1.4.35, 3.1.4.17), encoded by G_KXJ65343__46__1 [KXJ65343.1] or G_KXJ65413__46__1 [KXJ65413.1].
- H+ + ATP + H2O -> Ammonium + ITP in the cytoplasm. ATP amine hydrolysis (spontaneous) (EC 3.5.4.17, 3.5.4.18), spontaneous (no gene).
- ITP + AMP <-> ADP + IDP in the cytoplasm. Adentylate kinase (ITP), encoded by G_KXJ64598__46__1 [KXJ64598.1].
- H2O + ITP -> H+ + Phosphate + IDP in the cytoplasm. Nucleoside-triphosphatase (ITP) (EC 3.6.1.5), encoded by G_KXJ67460__46__1 [KXJ67460.1].
- H2O + ITP -> H+ + IMP + Diphosphate in the cytoplasm. Nucleoside triphosphate pyrophosphorylase (itp) (EC 3.6.1.8, 3.6.1.-, 3.6.1.9), encoded by G_KXJ63834__46__1 [KXJ63834.1].
- H2O + Xanthosine 5'-phosphate -> Xanthosine + Phosphate in the periplasm. 5'-nucleotidase (XMP) (EC 3.1.3.5), encoded by G_KXJ64085__46__1 [KXJ64085.1].
- DUMP + H2O -> Deoxyuridine + Phosphate in the periplasm. 5'-nucleotidase (dUMP) (EC 3.1.3.5, 3.1.3.89), encoded by G_KXJ64085__46__1 [KXJ64085.1].
- H2O + UMP -> Uridine + Phosphate in the periplasm. 5'-nucleotidase (UMP) (EC 3.1.3.5), encoded by G_KXJ64085__46__1 [KXJ64085.1].
- H2O + DCMP -> Deoxycytidine + Phosphate in the periplasm. 5'-nucleotidase (dCMP) (EC 3.1.3.5, 3.1.3.89), encoded by G_KXJ64085__46__1 [KXJ64085.1].
- H2O + CMP -> Cytidine + Phosphate in the periplasm. 5'-nucleotidase (CMP) (EC 3.1.3.5, 3.1.3.91), encoded by G_KXJ64085__46__1 [KXJ64085.1].
- H2O + DTMP -> Thymidine + Phosphate in the periplasm. 5'-nucleotidase (dTMP) (EC 3.1.3.35, 3.1.3.89, 3.1.3.5), encoded by G_KXJ64085__46__1 [KXJ64085.1].
- H2O + DAMP -> Phosphate + Deoxyadenosine in the periplasm. 5'-nucleotidase (dAMP) (EC 3.1.3.5, 3.1.3.89), encoded by G_KXJ64085__46__1 [KXJ64085.1].
- H2O + AMP -> Adenosine + Phosphate in the periplasm. 5'-nucleotidase (AMP) (EC 3.1.3.5), encoded by G_KXJ64085__46__1 [KXJ64085.1].
- H2O + GMP -> Guanosine + Phosphate in the periplasm. 5'-nucleotidase (GMP) (EC 3.1.3.5), encoded by G_KXJ64085__46__1 [KXJ64085.1].
- GDP + Reduced thioredoxin -> DGDP + Oxidized thioredoxin + H2O in the cytoplasm. Ribonucleoside-diphosphate reductase (GDP) (EC 1.17.4.1), encoded by G_KXJ63501__46__1 [KXJ63501.1] and G_KXJ63500__46__1 [KXJ63500.1].
- Guanine + 5-Phospho-alpha-D-ribose 1-diphosphate -> Diphosphate + GMP in the cytoplasm. Guanine phosphoribosyltransferase (EC 2.4.2.8, 2.4.2.7, 2.4.2.22), encoded by G_KXJ63107__46__1 [KXJ63107.1] or G_KXJ67036__46__1 [KXJ67036.1].
- H2O + IMP -> Inosine + Phosphate in the periplasm. 5'-nucleotidase (IMP) (EC 3.1.3.5, 3.1.3.99), encoded by G_KXJ64085__46__1 [KXJ64085.1].
- 2 GTP -> Cyclic diguanosine monophosphate + 2 Diphosphate in the cytoplasm. Diguanylate cyclase, encoded by G_KXJ66293__46__1 [KXJ66293.1] or G_KXJ67541__46__1 [KXJ67541.1] or G_KXJ65256__46__1 [KXJ65256.1] or G_KXJ62703__46__1 [KXJ62703.1].
- 5-Phosphoguanylyl(3->5)guanosine + H2O -> H+ + 2 GMP in the cytoplasm. Linear diguanylate phosphodiesterase, encoded by G_KXJ64327__46__1 [KXJ64327.1].
- 2 Flavodoxin reduced + 2 H+ + ATP -> DATP + H2O + 2 Flavodoxin semi oxidized in the cytoplasm. Ribonucleoside-triphosphate reductase (ATP) (flavodoxin), encoded by G_KXJ65136__46__1 [KXJ65136.1].
- 2 Flavodoxin reduced + 2 H+ + GTP -> H2O + 2 Flavodoxin semi oxidized + DGTP in the cytoplasm. Ribonucleoside-triphosphate reductase (GTP) (flavodoxin), encoded by G_KXJ65136__46__1 [KXJ65136.1].
- H+ + 2 ATP -> Diphosphate + P1,P4-Bis(5'-adenosyl) tetraphosphate in the cytoplasm. Ap4A synthetase (EC 2.7.7), encoded by G_KXJ64711__46__1 [KXJ64711.1].
- H2O + P1,P4-Bis(5'-adenosyl) tetraphosphate -> 2 H+ + 2 ADP in the cytoplasm. Ap4A hydrolase (EC 3.6.1.41), encoded by G_KXJ63473__46__1 [KXJ63473.1].
- Phosphoenolpyruvate + H+ + UDP -> UTP + Pyruvate in the cytoplasm. Pyruvate kinase(2) (EC 2.7.1.40), encoded by G_KXJ63413__46__1 [KXJ63413.1].
- Phosphoenolpyruvate + H+ + GDP -> GTP + Pyruvate in the cytoplasm. Pyruvate kinase(3) (EC 2.7.1.40), encoded by G_KXJ63413__46__1 [KXJ63413.1].
- H+ + ATP + Nicotinate D-ribonucleotide <-> Diphosphate + Deamino-NAD+ in the cytoplasm. Nicotinate-nucleotide adenylyltransferase (EC 2.7.7.18, 2.7.7.1), encoded by G_KXJ63174__46__1 [KXJ63174.1].
- H+ + H2O + GTP -> XTP + Ammonium in the cytoplasm. GTP amine hydrolysis (spontaneous), encoded by G_KXJ67084__46__1 [KXJ67084.1].
- XTP + H2O -> H+ + Diphosphate + Xanthosine 5'-phosphate in the cytoplasm. Nucleoside triphosphate pyrophosphorylase (xtp) (EC 3.6.1.66, 3.6.1.-), encoded by G_KXJ64035__46__1 [KXJ64035.1].
- ATP + H2O -> H+ + Diphosphate + AMP in the cytoplasm. Nucleoside triphosphate pyrophosphorylase (atp) (EC 3.6.1.8, 3.6.1.9), encoded by G_KXJ63834__46__1 [KXJ63834.1].
- H2O + GTP -> H+ + Diphosphate + GMP in the cytoplasm. Nucleoside triphosphate pyrophosphorylase (gtp) (EC 3.6.1.8, 3.6.1.-, 3.6.1.9), encoded by G_KXJ63834__46__1 [KXJ63834.1].
- 2 H+ + Carbamate -> Ammonium + CO2 in the cytoplasm. Carbamate deaminase (EC 4.2.1.104, 3.5.1.110), encoded by G_KXJ62802__46__1 [KXJ62802.1].

Genes: G_KXJ62944__46__1, G_KXJ63107__46__1, G_KXJ63121__46__1, G_KXJ63834__46__1, G_KXJ66843__46__1, G_KXJ63501__46__1, G_KXJ63500__46__1, G_KXJ65757__46__1, G_KXJ65284__46__1, G_KXJ66043__46__1, G_KXJ64598__46__1, G_KXJ64085__46__1, G_KXJ63827__46__1, G_KXJ65027__46__1, G_KXJ67283__46__1, G_KXJ67036__46__1, G_KXJ64902__46__1, G_KXJ64545__46__1, G_KXJ64118__46__1, G_KXJ65733__46__1, G_KXJ66486__46__1, G_KXJ63473__46__1, G_KXJ66044__46__1, G_KXJ67460__46__1, G_KXJ66922__46__1, G_KXJ63112__46__1, G_KXJ67433__46__1, G_KXJ64035__46__1, G_KXJ64640__46__1, G_KXJ65343__46__1, G_KXJ65413__46__1, G_KXJ66293__46__1, G_KXJ67541__46__1, G_KXJ65256__46__1, G_KXJ62703__46__1, G_KXJ64327__46__1, G_KXJ65136__46__1, G_KXJ63413__46__1, G_KXJ64711__46__1, G_KXJ63174__46__1, G_KXJ64044__46__1, G_KXJ63795__46__1, G_KXJ67084__46__1, G_KXJ65134__46__1, G_KXJ62802__46__1, G_KXJ66566__46__1